De Novo Triacylglycerol Biosynthesis TG(16:0/22:5(7Z,10Z,13Z,16Z,19Z)/18:3(6Z,9Z,12Z)) (SMP0018208, PW019083)

Organism: Homo sapiens
Category: Metabolite Pathway / Metabolic

Reactions:
1. NADH + Dihydroxyacetone phosphate + Hydrogen Ion => NAD + Glycerol 3-phosphate; catalyst: Glycerol-3-phosphate dehydrogenase [NAD(+)], cytoplasmic (GPD1)
2. Palmityl-CoA + Glycerol 3-phosphate => Coenzyme A + LPA(16:0/0:0); catalyst: Glycerol-3-phosphate acyltransferase 1, mitochondrial (GPAM)
3. Clupanodonoyl-CoA + LPA(16:0/0:0) => Coenzyme A + PA(16:0/22:5(7Z,10Z,13Z,16Z,19Z)); catalyst: 1-acyl-sn-glycerol-3-phosphate acyltransferase alpha (AGPAT1)
4. PA(16:0/22:5(7Z,10Z,13Z,16Z,19Z)) + Water => DG(16:0/22:5(7Z,10Z,13Z,16Z,19Z)/0:0) + Phosphate; catalyst: Phosphatidate phosphatase LPIN1 (LPIN1)
5. DG(16:0/22:5(7Z,10Z,13Z,16Z,19Z)/0:0) + gamma-Linolenoyl-CoA => Coenzyme A + TG(16:0/22:5(7Z,10Z,13Z,16Z,19Z)/18:3(6Z,9Z,12Z)); catalyst: Diacylglycerol O-acyltransferase 1 (DGAT1)

Linked pathways:
Glycolysis via Dihydroxyacetone phosphate

Proteins:
Glycerol-3-phosphate acyltransferase 1, mitochondrial (GPAM, Q9HCL2); Glycerol-3-phosphate dehydrogenase [NAD(+)], cytoplasmic (GPD1, P21695); 1-acyl-sn-glycerol-3-phosphate acyltransferase alpha (AGPAT1, Q99943); Diacylglycerol O-acyltransferase 1 (DGAT1, O75907); Phosphatidate phosphatase LPIN1 (LPIN1, Q14693)

Metabolites:
Clupanodonoyl-CoA; Coenzyme A; DG(16:0/22:5(7Z,10Z,13Z,16Z,19Z)/0:0); Dihydroxyacetone phosphate; Glycerol 3-phosphate; Hydrogen Ion; LPA(16:0/0:0); NAD; NADH; PA(16:0/22:5(7Z,10Z,13Z,16Z,19Z)); Palmityl-CoA; Phosphate; TG(16:0/22:5(7Z,10Z,13Z,16Z,19Z)/18:3(6Z,9Z,12Z)); Water; gamma-Linolenoyl-CoA

Description:
A triglyceride (TG, triacylglycerol, TAG, or triacylglyceride) is an ester derived from glycerol and three fatty acids. Triglycerides are the main constituents of body fat in humans and other animals, as well as vegetable fat. They are also present in the blood to enable the bidirectional transference of adipose fat and blood glucose from the liver, and are a major component of human skin oils. (Wikipedia) De novo biosynthesis of triglycerides is also known as the phosphatidic acid pathway, and it is mainly associated with the liver and adipose tissue. All membrane-localized enzymes are coloured dark green in the image. First, dihydroxyacetone phosphate (or glycerone phosphate) from glycolysis is used by the cytosolic enzyme glycerol-3-phosphate dehydrogenase [NAD(+)] to synthesize sn-glycerol 3-phosphate. Second, the mitochondrial outer membrane enzyme glycerol-3-phosphate acyltransferase esterifies an acyl-group to the sn-1 position of sn-glycerol 3-phosphate to form 1-acyl-sn-glycerol 3-phosphate (lysophosphatidic acid or LPA). The next three steps are localized to the endoplasmic reticulum membrane. The enzyme 1-acyl-sn-glycerol-3-phosphate acyltransferase converts LPA into phosphatidic acid (1,2-diacyl-sn-glycerol 3-phosphate) by esterifying an acyl-group to the sn-2 position of the glycerol backbone. Next, magnesium-dependent phosphatidate phosphatase catalyzes the conversion of phosphatidic acid into diacylglycerol. Last, the enzyme diacylglycerol O-acyltransferase synthesizes triacylglycerol from diacylglycerol and a fatty acyl-CoA.

References:
PMID 18238778, PMID 21873652, PMID 16214399, PMID 8944226, PMID 24549054, PMID 7772607, PMID 14702039, PMID 17974005